A KEGG organism pathway
Organism: Salmonella enterica subsp. enterica serovar Typhimurium LT2 (Prokaryotes > Bacteria > Enterobacteria > Salmonella) (part 6 of 10)
Genes are placed on KEGG's reference pathway by orthology. The organism may not use every step.

## Reaction sequence 85 (genes listed for only part of it)
(13) (3S)-Citryl-CoA <=> Oxaloacetate + Acetyl-CoA. Reaction R00354. No gene is listed for this step.

## Reaction sequence 86 (genes listed for only part of it)
(1) Uroporphyrinogen III <=> Precorrin 2. Reaction R03194 (cysG, hemX), as in step 6 of reaction sequence 23.
(2) Precorrin 2 <=> Precorrin 3A. S-Adenosyl-L-methionine + Precorrin 2 <=> S-Adenosyl-L-homocysteine + Precorrin 3A + H+ (R03948, EC 2.1.1.130). Catalysed by precorrin-2/cobalt-factor-2 C20-methyltransferase: cbiL.
(3) Precorrin 3A <=> Precorrin 3B. Reaction R05217. No gene is listed for this step.
(4) Precorrin 3B <=> Precorrin 4. S-Adenosyl-L-methionine + Precorrin 3B <=> S-Adenosyl-L-homocysteine + Precorrin 4 (R05180, EC 2.1.1.131). Catalysed by precorrin-3B C17-methyltransferase / cobalt-factor III methyltransferase: cbiH.
(5) Precorrin 4 <=> Precorrin 5. S-Adenosyl-L-methionine + Precorrin 4 <=> S-Adenosyl-L-homocysteine + Precorrin 5 (R05181, EC 2.1.1.133). Catalysed by precorrin-4/cobalt-precorrin-4 C11-methyltransferase: cbiF.
(6) Precorrin 5 <=> Precorrin 6X. Reaction R05219. No gene is listed for this step.
(7) Precorrin 6X <=> Precorrin 6Y. Precorrin 6Y + NADP+ <=> Precorrin 6X + NADPH + H+ (R05150, EC 1.3.1.54). Catalysed by precorrin-6A/cobalt-precorrin-6A reductase: cbiJ.
(8) Precorrin 6Y <=> Precorrin 8X. Reaction R05149. No gene is listed for this step.
(9) Precorrin 8X <=> Hydrogenobyrinate (R05177, EC 5.4.99.61). Catalysed by precorrin-8X/cobalt-precorrin-8 methylmutase: cbiC.
(10) Hydrogenobyrinate <=> Hydrogenobyrinate a,c diamide. Hydrogenobyrinate + 2 L-Glutamine + 2 ATP + 2 H2O <=> Hydrogenobyrinate a,c diamide + 2 Orthophosphate + 2 L-Glutamate + 2 ADP (R05224, EC 6.3.5.9). Catalysed by cobyrinic acid a,c-diamide synthase: cbiA.
(11) Hydrogenobyrinate a,c diamide <=> Cob(II)yrinate a,c diamide. Reaction R05227. No gene is listed for this step.

## Reaction sequence 87 (genes listed for only part of it)
(1) D-Galactonate <=> 2-Dehydro-3-deoxy-D-galactonate. D-Galactonate <=> 2-Dehydro-3-deoxy-D-galactonate + H2O (R03033, EC 4.2.1.6). Catalysed by galactonate dehydratase: dgoA (STM3828).
(2) 2-Dehydro-3-deoxy-D-galactonate <=> 2-Dehydro-3-deoxy-6-phospho-D-galactonate. ATP + 2-Dehydro-3-deoxy-D-galactonate <=> ADP + 2-Dehydro-3-deoxy-6-phospho-D-galactonate (R03387, EC 2.7.1.58). Catalysed by 2-dehydro-3-deoxygalactonokinase: dgoK (STM3829).
(3) 2-Dehydro-3-deoxy-6-phospho-D-galactonate <=> D-Glyceraldehyde 3-phosphate. Reaction R01064. No gene is listed for this step.
(4) D-Glyceraldehyde 3-phosphate <=> 3-Phospho-D-glyceroyl phosphate. Reaction R01061 (gapA), as in step 6 of reaction sequence 11.
(5) 3-Phospho-D-glyceroyl phosphate <=> 3-Phospho-D-glycerate. Reaction R01512 (pgk), as in step 7 of reaction sequence 11.

## Reaction sequence 88 (genes listed for only part of it)
(1) D-Galacturonate <=> D-Tagaturonate (R01983, EC 5.3.1.12). Catalysed by glucuronate isomerase: STM3137.
(2) D-Tagaturonate <=> D-Altronate. Reaction R02555. No gene is listed for this step.
(3) D-Altronate <=> 2-Dehydro-3-deoxy-D-gluconate. D-Altronate <=> 2-Dehydro-3-deoxy-D-gluconate + H2O (R01540, EC 4.2.1.7). Catalysed by altronate dehydratase small subunit: STM0649; altronate dehydratase large subunit: STM0650.
(4) 2-Dehydro-3-deoxy-D-gluconate <=> 2-Dehydro-3-deoxy-6-phospho-D-gluconate. Reaction R01541 (kdgK), as in step 4 of reaction sequence 40.
(5) 2-Dehydro-3-deoxy-6-phospho-D-gluconate <=> Pyruvate + D-Glyceraldehyde 3-phosphate. Reaction R05605 (eda, STM3767), as in step 5 of reaction sequence 40.

## Reaction sequence 89 (genes listed for only part of it)
(1) AMP <=> IMP. Reaction R00181. No gene is listed for this step.
(2) IMP <=> Inosine. IMP + H2O <=> Inosine + Orthophosphate (R01126, EC 3.1.3.5, 3.1.3.-). Catalysed by 5'-nucleotidase: nagD (STM0681); 5'/3'-nucleotidase: surE (STM2927); 5'-nucleotidase / UDP-sugar diphosphatase: ushA (STM0494); GMP/IMP 5'-nucleotidase: yrfG (STM3496).
(3) From the substrate of step 1: AMP <=> Adenosine. AMP + H2O <=> Adenosine + Orthophosphate (R00183, EC 3.1.3.5). Catalysed by 5'-nucleotidase: nagD; 5'/3'-nucleotidase: surE; 5'-nucleotidase / UDP-sugar diphosphatase: ushA.
(4) Adenosine <=> Inosine. Adenosine + H2O <=> Inosine + Ammonia (R01560, EC 3.5.4.4). Catalysed by adenosine deaminase: add (STM1463); purine-nucleoside/S-methyl-5'-thioadenosine phosphorylase / adenosine deaminase: yfiH (STM2661).
(5) Inosine <=> Hypoxanthine. Inosine + Orthophosphate <=> Hypoxanthine + alpha-D-Ribose 1-phosphate (R01863, EC 2.4.2.1). Catalysed by purine-nucleoside phosphorylase: xapA (STM2422); purine-nucleoside phosphorylase: deoD (STM4570); purine-nucleoside/S-methyl-5'-thioadenosine phosphorylase / adenosine deaminase: yfiH; purine/pyrimidine-nucleoside phosphorylase: yaiE (STM0391).
(6) Hypoxanthine <=> Xanthine. Reaction R01768 or R01769. No gene is listed for this step.
(7) Xanthine <=> Urate. Reaction R02103 or R02107. No gene is listed for this step.

## Reaction sequence 90 (genes listed for only part of it)
(1) L-Glutamate <=> 4-Aminobutanoate. Reaction R00261. No gene is listed for this step.
(2) 4-Aminobutanoate <=> Succinate semialdehyde. 4-Aminobutanoate + 2-Oxoglutarate <=> Succinate semialdehyde + L-Glutamate (R01648, EC 2.6.1.19). Catalysed by 4-aminobutyrate aminotransferase / (S)-3-amino-2-methylpropionate transaminase / 5-aminovalerate transaminase: gabT.
(3) Succinate semialdehyde <=> Succinate. Succinate semialdehyde + NAD+ + H2O <=> Succinate + NADH + H+ (R00713, EC 1.2.1.16, 1.2.1.24). Catalysed by succinate-semialdehyde dehydrogenase / glutarate-semialdehyde dehydrogenase: gabD, STM4519; succinate-semialdehyde dehydrogenase: yneI (STM1524). Alternatively: Succinate semialdehyde + NADP+ + H2O <=> Succinate + NADPH + H+ (R00714, EC 1.2.1.16, 1.2.1.79). Catalysed by succinate-semialdehyde dehydrogenase / glutarate-semialdehyde dehydrogenase: gabD, STM4519; succinate-semialdehyde dehydrogenase: yneI.

## Reaction sequence 91 (genes listed for only part of it)
(1) Tetrahydrofolate <=> 5,10-Methylenetetrahydrofolate. 5,10-Methylenetetrahydrofolate + Glycine + H2O <=> Tetrahydrofolate + L-Serine (R00945, EC 2.1.2.1). Catalysed by glycine hydroxymethyltransferase: glyA (STM2555).
(2) 5,10-Methylenetetrahydrofolate <=> 5,10-Methenyltetrahydrofolate. 5,10-Methylenetetrahydrofolate + NADP+ <=> 5,10-Methenyltetrahydrofolate + NADPH (R01220, EC 1.5.1.5). Catalysed by methylenetetrahydrofolate dehydrogenase (NADP+) / methenyltetrahydrofolate cyclohydrolase: folD (STM0542).
(3) 5,10-Methenyltetrahydrofolate <=> 10-Formyltetrahydrofolate. 5,10-Methenyltetrahydrofolate + H2O <=> 10-Formyltetrahydrofolate + H+ (R01655, EC 3.5.4.9). Catalysed by methylenetetrahydrofolate dehydrogenase (NADP+) / methenyltetrahydrofolate cyclohydrolase: folD.
(4) 10-Formyltetrahydrofolate <=> Tetrahydrofolate. Reaction R00943. No gene is listed for this step.

## Reaction sequence 92 (genes listed for only part of it)
(1) L-Histidine <=> Urocanate. L-Histidine <=> Urocanate + Ammonia (R01168, EC 4.3.1.3). Catalysed by histidine ammonia-lyase: hutH (STM0791).
(2) Urocanate <=> 4-Imidazolone-5-propanoate. Reaction R02914. No gene is listed for this step.
(3) 4-Imidazolone-5-propanoate <=> N-Formimino-L-glutamate. 4-Imidazolone-5-propanoate + H2O <=> N-Formimino-L-glutamate (R02288, EC 3.5.2.7). Catalysed by imidazolonepropionase: hutI (STM0787).
(4) N-Formimino-L-glutamate <=> N-Formyl-L-glutamate. Reaction R02286. No gene is listed for this step.
(5) N-Formyl-L-glutamate <=> L-Glutamate. Reaction R00525. No gene is listed for this step.
* Alternative to steps 4-5: N-Formimino-L-glutamate <=> L-Glutamate. N-Formimino-L-glutamate + H2O <=> L-Glutamate + Formamide (R02285, EC 3.5.3.8). Catalysed by formiminoglutamase: hutG (STM0788).

## Reaction sequence 93 (genes listed for only part of it)
(1) Pyruvate <=> (R)-2-Methylmalate. Reaction R07399. No gene is listed for this step.
(2) (R)-2-Methylmalate <=> 2-Methylmaleate. (R)-2-Methylmalate <=> 2-Methylmaleate + H2O (R03896, EC 4.2.1.35). Catalysed by 3-isopropylmalate/(R)-2-methylmalate dehydratase large subunit: leuC, STM0329; 3-isopropylmalate/(R)-2-methylmalate dehydratase small subunit: leuD, STM0330.
(3) 2-Methylmaleate <=> D-erythro-3-Methylmalate. 2-Methylmaleate + H2O <=> D-erythro-3-Methylmalate (R03898, EC 4.2.1.35). Catalysed by 3-isopropylmalate/(R)-2-methylmalate dehydratase large subunit: leuC, STM0329; 3-isopropylmalate/(R)-2-methylmalate dehydratase small subunit: leuD, STM0330.
(4) D-erythro-3-Methylmalate <=> 2-Oxobutanoate. 2-Oxobutanoate + CO2 + NADH + H+ <=> D-erythro-3-Methylmalate + NAD+ (R00994, EC 1.1.1.85). Catalysed by 3-isopropylmalate dehydrogenase: leuB.

## Reaction sequence 94 (genes listed for only part of it)
(1) L-Methionine <=> S-Adenosyl-L-methionine. Orthophosphate + Diphosphate + S-Adenosyl-L-methionine <=> ATP + L-Methionine + H2O (R00177, EC 2.5.1.6). Catalysed by S-adenosylmethionine synthetase: metK (STM3090).
(2) S-Adenosyl-L-methionine <=> S-Adenosyl-L-homocysteine. Reaction R10404. No gene is listed for this step.
(3) S-Adenosyl-L-homocysteine <=> S-Ribosyl-L-homocysteine. S-Adenosyl-L-homocysteine + H2O <=> S-Ribosyl-L-homocysteine + Adenine (R00194, EC 3.2.2.9). Catalysed by adenosylhomocysteine nucleosidase: pfs (STM0207).
(4) S-Ribosyl-L-homocysteine <=> L-Homocysteine. S-Ribosyl-L-homocysteine <=> (S)-4,5-Dihydroxypentane-2,3-dione + L-Homocysteine (R01291, EC 4.4.1.21). Catalysed by S-ribosylhomocysteine lyase: luxS (STM2817).
(5) L-Homocysteine <=> L-Cystathionine. Reaction R10305. No gene is listed for this step.
(6) L-Cystathionine <=> L-Cysteine. Reaction R01001. No gene is listed for this step.

## Reaction sequence 95 (genes listed for only part of it)
(1) GMP <=> Guanosine. GMP + H2O <=> Guanosine + Orthophosphate (R01227, EC 3.1.3.5, 3.1.3.-). Catalysed by 5'-nucleotidase: nagD; 5'/3'-nucleotidase: surE; 5'-nucleotidase / UDP-sugar diphosphatase: ushA; GMP/IMP 5'-nucleotidase: yrfG.
(2) Guanosine <=> Guanine. Guanosine + Orthophosphate <=> Guanine + alpha-D-Ribose 1-phosphate (R02147, EC 2.4.2.1). Catalysed by purine-nucleoside phosphorylase: xapA; purine-nucleoside phosphorylase: deoD; purine-nucleoside/S-methyl-5'-thioadenosine phosphorylase / adenosine deaminase: yfiH; purine/pyrimidine-nucleoside phosphorylase: yaiE.
(3) Guanine <=> Xanthine. Reaction R01676. No gene is listed for this step.
(4) Xanthine <=> Urate. Reaction R02103 or R02107. No gene is listed for this step.

## Reaction sequence 96 (genes listed for only part of it)
(1) Sedoheptulose 7-phosphate <=> D-glycero-alpha-D-manno-Heptose 7-phosphate (R09769, EC 5.3.1.28). Catalysed by D-sedoheptulose 7-phosphate isomerase: ghmA.
(2) D-glycero-alpha-D-manno-Heptose 7-phosphate <=> D-glycero-alpha-D-manno-Heptose 1,7-bisphosphate. Reaction R09770. No gene is listed for this step.
(3) D-glycero-alpha-D-manno-Heptose 1,7-bisphosphate <=> D-glycero-alpha-D-manno-Heptose 1-phosphate. D-glycero-alpha-D-manno-Heptose 1,7-bisphosphate + H2O <=> D-glycero-alpha-D-manno-Heptose 1-phosphate + Orthophosphate (R09771, EC 3.1.3.83). Catalysed by D-glycero-D-manno-heptose 1,7-bisphosphate phosphatase: yaeD.
(4) D-glycero-alpha-D-manno-Heptose 1-phosphate <=> GDP-D-glycero-alpha-D-manno-heptose. Reaction R09772. No gene is listed for this step.

## Further reactions
* 3-Oxopropanoate <=> 3-Hydroxypropanoate. 3-Hydroxypropanoate + NADP+ <=> 3-Oxopropanoate + NADPH + H+ (R09289, EC 1.1.1.-). Catalysed by 3-hydroxy acid dehydrogenase / malonic semialdehyde reductase: ydfG (STM1511).
* 3-Hydroxypropionyl-CoA <=> Propenoyl-CoA. 3-Hydroxypropionyl-CoA <=> Propenoyl-CoA + H2O (R03045, EC 4.2.1.17). Catalysed by 3-hydroxyacyl-CoA dehydrogenase / enoyl-CoA hydratase / 3-hydroxybutyryl-CoA epimerase: yfcX; 3-hydroxyacyl-CoA dehydrogenase / enoyl-CoA hydratase / 3-hydroxybutyryl-CoA epimerase / enoyl-CoA isomerase: fadB.
* Propenoyl-CoA <=> Propanoyl-CoA. Propanoyl-CoA + NADP+ <=> Propenoyl-CoA + NADPH + H+ (R00919, EC 1.3.1.-). Catalysed by acrylyl-CoA reductase (NADPH): yhdH (STM3376).
* (3S)-Citramalyl-CoA <=> Acetyl-CoA + Pyruvate (R00237, EC 4.1.3.25). Catalysed by (S)-citramalyl-CoA lyase: STM3120.
* Acetaldehyde <=> Acetyl-CoA. Acetaldehyde + CoA + NAD+ <=> Acetyl-CoA + NADH + H+ (R00228, EC 1.2.1.10). Catalysed by aldehyde dehydrogenase: eutE (STM2463); acetaldehyde dehydrogenase / alcohol dehydrogenase: adhE (STM1749).
* Propanal <=> Propanoyl-CoA. Propanal + NAD+ + CoA <=> Propanoyl-CoA + NADH + H+ (R09097, EC 1.2.1.87). Catalysed by propionaldehyde dehydrogenase: pduP (STM2051).
* 3-Oxo-OPC8-CoA <=> OPC6-CoA. OPC6-CoA + Acetyl-CoA <=> CoA + 3-Oxo-OPC8-CoA (R07891, EC 2.3.1.16). Catalysed by acetyl-CoA acyltransferase: yfcY, fadA.
* 3-Oxo-OPC6-CoA <=> OPC4-CoA. OPC4-CoA + Acetyl-CoA <=> CoA + 3-Oxo-OPC6-CoA (R07895, EC 2.3.1.16). Catalysed by acetyl-CoA acyltransferase: yfcY, fadA.
* 3-Oxo-OPC4-CoA <=> (+)-7-Isojasmonic acid CoA. (+)-7-Isojasmonic acid CoA + Acetyl-CoA <=> CoA + 3-Oxo-OPC4-CoA (R07899, EC 2.3.1.16). Catalysed by acetyl-CoA acyltransferase: yfcY, fadA.
* 2-Oxoglutarate <=> L-Glutamate. L-Glutamate + NADP+ + H2O <=> 2-Oxoglutarate + Ammonia + NADPH + H+ (R00248, EC 1.4.1.13, 1.4.1.3, 1.4.1.4). Catalysed by glutamate dehydrogenase (NAD(P)+): STM1795; glutamate dehydrogenase (NADP+): gdhA (STM1299); glutamate synthase (NADPH) large chain: gltB (STM3330); glutamate synthase (NADPH) small chain: gltD (STM3331).
* 5'-Methylthioadenosine <=> 5-Methylthio-D-ribose. 5'-Methylthioadenosine + H2O <=> Adenine + 5-Methylthio-D-ribose (R01401, EC 3.2.2.9). Catalysed by adenosylhomocysteine nucleosidase: pfs.
* 5'-Methylthioadenosine <=> S-Methyl-5-thio-D-ribose 1-phosphate. 5'-Methylthioadenosine + Orthophosphate <=> Adenine + S-Methyl-5-thio-D-ribose 1-phosphate (R01402, EC 2.4.2.28). Catalysed by purine-nucleoside/S-methyl-5'-thioadenosine phosphorylase / adenosine deaminase: yfiH.
* 4-Methylthio-2-oxobutanoic acid <=> L-Methionine. 4-Methylthio-2-oxobutanoic acid + L-Glutamate <=> L-Methionine + 2-Oxoglutarate (R07396, EC 2.6.1.57). Catalysed by aromatic-amino-acid transaminase: tyrB.
* trans-Anhydromevalonate 5-phosphate <=> Isopentenyl phosphate. trans-Anhydromevalonate 5-phosphate <=> Isopentenyl phosphate + CO2 (R12895, EC 4.1.1.126). Catalysed by flavin prenyltransferase: ubiX, STM2921.
* L-Lysine <=> D-Lysine (R00460, EC 5.1.1.10). Catalysed by amino-acid racemase: ygeA (STM3015).
* 2-Oxoadipate <=> (R)-2-Hydroxyglutarate. 2-Oxoadipate + Oxygen <=> (R)-2-Hydroxyglutarate + CO2 (R13011, EC 1.13.11.93). Catalysed by 2-oxoadipate dioxygenase/decarboxylase: STM1624.
* (R)-2-Hydroxyglutarate <=> 2-Oxoglutarate (R13036, EC 1.1.-.-). Catalysed by (R)-2-hydroxyglutarate dehydrogenase: ydiJ (STM1365).
* Hydroxypyruvate <=> D-Glycerate. D-Glycerate + NAD+ <=> Hydroxypyruvate + NADH + H+ (R01388, EC 1.1.1.81). Catalysed by glyoxylate/hydroxypyruvate/2-ketogluconate reductase: yiaE (STM3646); glyoxylate/hydroxypyruvate reductase: ycdW (STM1135).
* D-Glycerate <=> 2-Phospho-D-glycerate. D-Glycerate + ATP <=> 2-Phospho-D-glycerate + ADP (R08572, EC 2.7.1.165). Catalysed by glycerate 2-kinase: glxK (STM0525), STM2959, garK (STM3247).
* 2-Phosphoglycolate <=> Glycolate. 2-Phosphoglycolate + H2O <=> Glycolate + Orthophosphate (R01334, EC 3.1.3.18). Catalysed by phosphoglycolate phosphatase: gph (STM3482).
* Hydroxypyruvate <=> D-Glycerate. D-Glycerate + NADP+ <=> Hydroxypyruvate + NADPH + H+ (R01392, EC 1.1.1.79, 1.1.1.81). Catalysed by glyoxylate/hydroxypyruvate/2-ketogluconate reductase: yiaE; glyoxylate/hydroxypyruvate reductase: ycdW.
* Uridine <=> alpha-D-Ribose 1-phosphate. Uridine + Orthophosphate <=> Uracil + alpha-D-Ribose 1-phosphate (R01876, EC 2.4.2.2, 2.4.2.3). Catalysed by uridine phosphorylase: udp (STM3968); purine/pyrimidine-nucleoside phosphorylase: yaiE.
* D-Ribulose 1-phosphate <=> Glycerone phosphate. D-Ribulose 1-phosphate <=> Glycerone phosphate + Glycolaldehyde (R12696, EC 4.1.2.17). Catalysed by L-fuculose-phosphate aldolase: fucA (STM2974).
* D-Xylulose <=> D-Xylulose 5-phosphate. ATP + D-Xylulose <=> ADP + D-Xylulose 5-phosphate (R01639, EC 2.7.1.17). Catalysed by xylulokinase: xylB (STM3660).
* 5-Carboxy-2-pentenoyl-CoA <=> (3S)-3-Hydroxyadipyl-CoA. 5-Carboxy-2-pentenoyl-CoA + H2O <=> (3S)-3-Hydroxyadipyl-CoA (R06942, EC 4.2.1.17). Catalysed by 3-hydroxyacyl-CoA dehydrogenase / enoyl-CoA hydratase / 3-hydroxybutyryl-CoA epimerase: yfcX; 3-hydroxyacyl-CoA dehydrogenase / enoyl-CoA hydratase / 3-hydroxybutyryl-CoA epimerase / enoyl-CoA isomerase: fadB.
* (3S)-3-Hydroxyadipyl-CoA <=> 3-Oxoadipyl-CoA. (3S)-3-Hydroxyadipyl-CoA + NAD+ <=> 3-Oxoadipyl-CoA + NADH + H+ (R06941, EC 1.1.1.35). Catalysed by 3-hydroxyacyl-CoA dehydrogenase / enoyl-CoA hydratase / 3-hydroxybutyryl-CoA epimerase: yfcX; 3-hydroxyacyl-CoA dehydrogenase / enoyl-CoA hydratase / 3-hydroxybutyryl-CoA epimerase / enoyl-CoA isomerase: fadB.
* 3-Oxoadipyl-CoA <=> Succinyl-CoA. Succinyl-CoA + Acetyl-CoA <=> CoA + 3-Oxoadipyl-CoA (R00829, EC 2.3.1.16). Catalysed by acetyl-CoA acyltransferase: yfcY, fadA.
* 3,4-Dihydroxy-L-phenylalanine <=> 4,5-seco-Dopa. 3,4-Dihydroxy-L-phenylalanine + Oxygen <=> 4,5-seco-Dopa (R08836, EC 1.13.11.-). Catalysed by 4,5-DOPA dioxygenase extradiol: ygiD (STM3189).
* Coproporphyrin III <=> Fe-coproporphyrin III. Fe-coproporphyrin III + 2 H+ <=> Coproporphyrin III + Fe2+ (R11329, EC 4.99.1.9). Catalysed by protoporphyrin/coproporphyrin ferrochelatase: hemH.
* L-Leucine <=> 4-Methyl-2-oxopentanoate. L-Leucine + 2-Oxoglutarate <=> 4-Methyl-2-oxopentanoate + L-Glutamate (R01090, EC 2.6.1.42). Catalysed by branched-chain amino acid aminotransferase: ilvE.
* 3-Methylbutanoyl-CoA <=> 3-Methylcrotonyl-CoA. 3-Methylbutanoyl-CoA + FAD <=> 3-Methylcrotonyl-CoA + FADH2 (R04095, EC 1.3.8.7). Catalysed by acyl-CoA dehydrogenase: STM0857.
* Oxaloacetate <=> L-Aspartate. L-Aspartate + 2-Oxoglutarate <=> Oxaloacetate + L-Glutamate (R00355, EC 2.6.1.1). Catalysed by aspartate aminotransferase: aspC.
* Pyruvate <=> L-Alanine. L-Alanine + 2-Oxoglutarate <=> Pyruvate + L-Glutamate (R00258, EC 2.6.1.2). Catalysed by alanine-synthesizing transaminase: yfbQ (STM2331).
* N-Acetyl-L-citrulline <=> L-Citrulline. N-Acetyl-L-citrulline + H2O <=> Acetate + L-Citrulline (R09107, EC 3.5.1.16). Catalysed by acetylornithine deacetylase: argE.
* Anthraniloyl-CoA <=> 2-Methylquinolin-4-ol. Anthraniloyl-CoA + 2 Malonyl-CoA <=> 2-Methylquinolin-4-ol + 3 CO2 + 3 CoA (R12049, EC 2.3.1.-). Catalysed by acyl carrier protein: acpP (STM1196), iacP (STM2881).
* Indoleglycerol phosphate <=> Indole. Indoleglycerol phosphate <=> Indole + D-Glyceraldehyde 3-phosphate (R02340, EC 4.2.1.20). Catalysed by tryptophan synthase alpha chain: trpA; tryptophan synthase beta chain: trpB.
* Acetate <=> Acetyl-CoA. ATP + Acetate + CoA <=> AMP + Diphosphate + Acetyl-CoA (R00235, EC 6.2.1.1). Catalysed by acetyl-CoA synthetase: acs (STM4275).
* CO2 <=> Formate. CO2 + Hydrogen <=> Formate (R12754, EC 1.17.98.5). Catalysed by formate dehydrogenase (hydrogenase) / hydrogen-dependent carbon dioxide reductase: fdhF (STM4285).
* 5,10-Methylenetetrahydrofolate <=> 5-Methyltetrahydrofolate. 5-Methyltetrahydrofolate + NAD+ <=> 5,10-Methylenetetrahydrofolate + NADH + H+ (R07168, EC 1.5.1.54). Catalysed by methylenetetrahydrofolate reductase (NADH): metF (STM4105).
* Thiamin monophosphate <=> Thiamine. Thiamin monophosphate + H2O <=> Thiamine + Orthophosphate (R02135, EC 3.1.3.100). Catalysed by ribosome biogenesis GTPase / thiamine phosphate phosphatase: yjeQ (STM4349).
* Uracil <=> 5,6-Dihydrouracil. 5,6-Dihydrouracil + NAD+ <=> Uracil + NADH + H+ (R00977, EC 1.3.1.1). Catalysed by dihydropyrimidine dehydrogenase (NAD+) subunit PreT: STM2186; dihydropyrimidine dehydrogenase (NAD+) subunit PreA: yeiA (STM2187).
* Thymine <=> (R)-5,6-Dihydrothymine. (R)-5,6-Dihydrothymine + NAD+ <=> Thymine + NADH + H+ (R11026, EC 1.3.1.1). Catalysed by dihydropyrimidine dehydrogenase (NAD+) subunit PreT: STM2186; dihydropyrimidine dehydrogenase (NAD+) subunit PreA: yeiA.
* 5-Hydroxyisourate <=> 5-Hydroxy-2-oxo-4-ureido-2,5-dihydro-1H-imidazole-5-carboxylate. 5-Hydroxyisourate + H2O <=> 5-Hydroxy-2-oxo-4-ureido-2,5-dihydro-1H-imidazole-5-carboxylate (R06601, EC 3.5.2.17). Catalysed by 5-hydroxyisourate hydrolase: STM1097.
* (S)-Allantoin <=> Allantoate. (S)-Allantoin + H2O <=> Allantoate (R02425, EC 3.5.2.5). Catalysed by allantoinase: allB (STM0523).
* L-Threonine <=> 2-Oxobutanoate. L-Threonine <=> 2-Oxobutanoate + Ammonia (R00996, EC 4.3.1.19). Catalysed by threonine dehydratase: tdcB (STM3244), ilvA (STM3905).
* 7,8-Dihydroneopterin 3'-triphosphate <=> 6-Pyruvoyltetrahydropterin. 7,8-Dihydroneopterin 3'-triphosphate <=> 6-Pyruvoyltetrahydropterin + Triphosphate (R04286, EC 4.2.3.12). Catalysed by 6-pyruvoyltetrahydropterin/6-carboxytetrahydropterin synthase: ptpS.
* N-Acetyl-D-mannosamine <=> N-Acetyl-D-mannosamine 6-phosphate. ATP + N-Acetyl-D-mannosamine <=> ADP + N-Acetyl-D-mannosamine 6-phosphate (R02705, EC 2.7.1.60). Catalysed by N-acylmannosamine kinase: nanK (STM3336).
* Ammonia <=> L-Glutamine. ATP + L-Glutamate + Ammonia <=> ADP + Orthophosphate + L-Glutamine (R00253, EC 6.3.1.2). Catalysed by glutamine synthetase: glnA (STM4007).
* (2R)-3-Sulfolactate <=> 3-Sulfopyruvate. (2R)-3-Sulfolactate + NAD+ <=> 3-Sulfopyruvate + NADH + H+ (R07136, EC 1.1.1.37). Catalysed by malate dehydrogenase: mdh.
* 4-Maleylacetoacetate <=> 4-Fumarylacetoacetate (R03181, EC 5.2.1.2). Catalysed by maleylacetoacetate isomerase: STM2176.
* 3-Oxopropanoate <=> Acetyl-CoA. 3-Oxopropanoate + CoA + NAD+ <=> Acetyl-CoA + CO2 + NADH + H+ (R00705, EC 1.2.1.18, 1.2.1.27). Catalysed by malonate-semialdehyde dehydrogenase (acetylating) / methylmalonate-semialdehyde dehydrogenase: STM4421.
* 3-Oxopropanoate <=> Acetyl-CoA. 3-Oxopropanoate + CoA + NADP+ <=> Acetyl-CoA + CO2 + NADPH + H+ (R00706, EC 1.2.1.18). Catalysed by malonate-semialdehyde dehydrogenase (acetylating) / methylmalonate-semialdehyde dehydrogenase: STM4421.
* O-Phospho-L-homoserine <=> L-Threonine. O-Phospho-L-homoserine + H2O <=> L-Threonine + Orthophosphate (R01466, EC 4.2.3.1). Catalysed by threonine synthase: thrC (STM0004).
* Reduced FMN <=> FMN. Reduced FMN + NAD+ <=> FMN + NADH + H+ (R05705, EC 1.5.1.36, 1.5.1.41). Catalysed by flavin reductase (NADH): hpaC (STM1098); NAD(P)H-flavin reductase: ubiB (STM3979).
* 1-Dephospho-KDO2-lipid A <=> 1-PEtN-KDO2-lipid A. Phosphatidylethanolamine + 1-Dephospho-KDO2-lipid A <=> Diacylglycerol + 1-PEtN-KDO2-lipid A (R12202, EC 2.7.8.43). Catalysed by lipid A ethanolaminephosphotransferase: yjdB (STM4293).
* 4'-Dephosphorylated 1-PEtN-KDO-lipid A <=> H. pylori KDO-lipid A. 4'-Dephosphorylated 1-PEtN-KDO-lipid A + H2O <=> H. pylori KDO-lipid A + (R)-3-(Tetradecanoyloxy)hexadecanoic acid (R12204, EC 3.1.1.-). Catalysed by lipid A 3-O-deacylase: STM1328.
* L-Serine <=> Pyruvate. L-Serine <=> Pyruvate + Ammonia (R00220, EC 4.3.1.17, 4.3.1.19). Catalysed by L-serine dehydratase: sdaA (STM1826), STM2196, sdaB (STM2971), tdcG (STM3240); threonine dehydratase: tdcB, ilvA.
* 8-Amino-7-(carboxyamino)nonanoate <=> Dethiobiotin. 8-Amino-7-(carboxyamino)nonanoate + ATP <=> Dethiobiotin + ADP + Orthophosphate (R12934, EC 6.3.3.3). Catalysed by dethiobiotin synthetase: bioD, ynfK.
* Decaprenol phosphate + UDP-N-acetyl-D-glucosamine <=> GlcNAc-pyrophosphoryldecaprenol. UDP-N-acetyl-D-glucosamine + Decaprenol phosphate <=> UMP + GlcNAc-pyrophosphoryldecaprenol (R12075, EC 2.7.8.35). Catalysed by UDP-GlcNAc:undecaprenyl-phosphate/decaprenyl-phosphate GlcNAc-1-phosphate transferase: rfe (STM3918).
* S-Adenosyl-L-methionine <=> S-Adenosyl-L-homocysteine. S-Adenosyl-L-methionine + DNA cytosine <=> S-Adenosyl-L-homocysteine + 5-Methylcytosine in DNA (R04858, EC 2.1.1.37). Catalysed by DNA (cytosine-5)-methyltransferase 1: dcm (STM1992).
* 1D-myo-Inositol 3-phosphate <=> myo-Inositol. 1D-myo-Inositol 3-phosphate + H2O <=> myo-Inositol + Orthophosphate (R01187, EC 3.1.3.25). Catalysed by myo-inositol-1(or 4)-monophosphatase: suhB (STM2546).
* gamma-L-Glutamylputrescine <=> gamma-Glutamyl-gamma-aminobutyraldehyde. gamma-L-Glutamylputrescine + H2O + Oxygen <=> gamma-Glutamyl-gamma-aminobutyraldehyde + Ammonia + Hydrogen peroxide (R07415, EC 1.4.3.-). Catalysed by gamma-glutamylputrescine oxidase: STM3128.
* 6-Phospho-D-gluconate <=> 2-Dehydro-3-deoxy-6-phospho-D-gluconate. 6-Phospho-D-gluconate <=> 2-Dehydro-3-deoxy-6-phospho-D-gluconate + H2O (R02036, EC 4.2.1.12). Catalysed by phosphogluconate dehydratase: edd (STM1885).
* (S)-Malate <=> Pyruvate + CO2. (S)-Malate + NADP+ <=> Pyruvate + CO2 + NADPH + H+ (R00216, EC 1.1.1.40). Catalysed by malate dehydrogenase (oxaloacetate-decarboxylating)(NADP+): maeB (STM2472).
* sn-Glycerol 3-phosphate <=> 1-Acyl-sn-glycerol 3-phosphate. sn-Glycerol 3-phosphate + Acyl-CoA <=> 1-Acyl-sn-glycerol 3-phosphate + CoA (R00851, EC 2.3.1.15). Catalysed by glycerol-3-phosphate O-acyltransferase: plsB (STM4235).
* 1-Acyl-sn-glycerol 3-phosphate <=> Phosphatidate. Phosphatidate + CoA <=> 1-Acyl-sn-glycerol 3-phosphate + Acyl-CoA (R02241, EC 2.3.1.51). Catalysed by 1-acyl-sn-glycerol-3-phosphate acyltransferase: plsC (STM3173).
* (S)-1-Pyrroline-5-carboxylate <=> L-Proline. L-Proline + NAD+ <=> (S)-1-Pyrroline-5-carboxylate + NADH + H+ (R01248, EC 1.5.1.2). Catalysed by pyrroline-5-carboxylate reductase: proC.
* 1,6-Anhydro-N-acetyl-beta-muramate <=> N-Acetylmuramic acid 6-phosphate. ATP + 1,6-Anhydro-N-acetyl-beta-muramate + H2O <=> ADP + N-Acetylmuramic acid 6-phosphate (R12755, EC 2.7.1.170). Catalysed by anhydro-N-acetylmuramic acid kinase: ydhH (STM1446).
* Prephenate <=> L-Arogenate. Oxaloacetate + L-Arogenate <=> L-Aspartate + Prephenate (R01731, EC 2.6.1.57). Catalysed by aromatic-amino-acid transaminase: tyrB.
* Pectin <=> Pectate. Pectin + n H2O <=> n Methanol + Pectate (R02362, EC 3.1.1.11). Catalysed by pectinesterase: ybhC (STM0786).
* L-Ornithine <=> D-Ornithine (R00672, EC 5.1.1.10, 5.1.1.12). Catalysed by ornithine racemase: STM2358; amino-acid racemase: ygeA.
* L-Arogenate <=> L-Phenylalanine. L-Arogenate <=> L-Phenylalanine + H2O + CO2 (R00691, EC 4.2.1.51). Catalysed by chorismate mutase / prephenate dehydratase: pheA.
* N-Acetyl-D-glucosamine <=> N-Acetyl-D-glucosamine 6-phosphate. ATP + N-Acetyl-D-glucosamine <=> ADP + N-Acetyl-D-glucosamine 6-phosphate (R01201, EC 2.7.1.59). Catalysed by N-acetylglucosamine kinase: ycfX (STM1220).
* L-Ornithine <=> Putrescine. L-Ornithine <=> Putrescine + CO2 (R00670, EC 4.1.1.17). Catalysed by ornithine decarboxylase: speF (STM0701), speC (STM3114).
* UDP-alpha-D-galactose <=> UDP-alpha-D-galactofuranose (R00505, EC 5.4.99.9). Catalysed by UDP-galactopyranose mutase: STM0719.
* Hexadecanoic acid <=> Palmitoyl-CoA. ATP + Hexadecanoic acid + CoA <=> AMP + Palmitoyl-CoA + Diphosphate (R01280, EC 6.2.1.3). Catalysed by long-chain-fatty-acid---CoA ligase: fadD (STM1818).
* Ubiquinone + NADH + H+ => Ubiquinol + NAD+. Ubiquinone + NADH + H+ + 4 H+ <=> Ubiquinol + NAD+ + 4 H+ (R11945, EC 7.1.1.2). Catalysed by NADH-quinone oxidoreductase subunit A: nuoA (STM2328); NADH-quinone oxidoreductase subunit B: nuoB (STM2327); NADH-quinone oxidoreductase subunit E: nuoE (STM2325); NADH-quinone oxidoreductase subunit F: nuoF (STM2324); NADH-quinone oxidoreductase subunit G: nuoG (STM2323); NADH-quinone oxidoreductase subunit H: nuoH (STM2322); NADH-quinone oxidoreductase subunit I: nuoI (STM2321); NADH-quinone oxidoreductase subunit J: nuoJ (STM2320); NADH-quinone oxidoreductase subunit K: nuoK (STM2319); NADH-quinone oxidoreductase subunit L: nuoL (STM2318); NADH-quinone oxidoreductase subunit M: nuoM (STM2317); NADH-quinone oxidoreductase subunit N: nuoN (STM2316); NADH-quinone oxidoreductase subunit C/D: nuoC (STM2326).

Name of this pathway: Metabolic pathways - Salmonella enterica subsp. enterica serovar Typhimurium LT2
KEGG pathway stm01100
